Lactobacillus helveticus CNRZ32 (Tjmoutinho/Lactobacillus): Tyrosine metabolism
Organism: Lactobacillus helveticus CNRZ32
3 reactions and 3 genes.
The model file names no subsystems; reactions are grouped by the subsystem or pathway that their identifiers have in BiGG, VMH, KEGG or MetaCyc, so a group may be only a fragment of its pathway.

1. L-tyrosine carboxy-lyase (tyramine-forming) (rxn00529_c), EC 4.1.1.25, 4.1.1.28
   H+ + L-Tyrosine → CO2 + Tyramine  (cytosol)
   Genes: 326425_._4_._peg_._1422 or 326425_._4_._peg_._1425

2. 3,4-Dihydroxy-L-phenylalanine carboxy-lyase (rxn01499_c), EC 4.1.1.25, 4.1.1.28
   H+ + L-Dopa ⇌ CO2 + Dopamine  (cytosol)
   Genes: 326425_._4_._peg_._1422 or 326425_._4_._peg_._1425

3. 3,4-Dihydroxyphenylethyleneglycol:NAD+ oxidoreductase (rxn03333_c), EC 1.1.1.1
   NAD + 3,4-Dihydroxyphenylethyleneglycol ⇌ NADH + H+ + 3,4-Dihydroxymandelaldehyde  (cytosol)
   Genes: 326425_._4_._peg_._632

Genes: 326425_._4_._peg_._1422, 326425_._4_._peg_._1425, 326425_._4_._peg_._632